Fatty acid elongation in Escherichia coli
Subsystem of Escherichia_coli_str__K-12_substr__MG1655_SEED_model (cdanielmachado/carveme_paper), a genome-scale metabolic model of Escherichia coli. It holds 18 reactions and 6 genes.
The model file names no subsystems; reactions are grouped by the subsystem or pathway that their identifiers have in BiGG, VMH, KEGG or MetaCyc, so a group may be only a fragment of its pathway.

reaction | equation | compartment | EC | gene rule | PMID
(S)-3-Hydroxyhexadecanoyl-CoA:NAD+ oxidoreductase | NAD + (S)-3-Hydroxyhexadecanoyl-CoA <-> NADH + H+ + 3-Oxopalmitoyl-CoA | cytosol_0 | 1.1.1.211, 1.1.1.35 | (unknown gene and (fadB [b3846] or fadJ [b2341])) or (fadJ [b2341] or fadB [b3846]) | -
myristoyl-CoA:acetylCoA C-myristoyltransferase | Acetyl-CoA + Myristoyl-CoA <-> CoA + 3-Oxopalmitoyl-CoA | cytosol_0 | 2.3.1.155, 2.3.1.16 | atoB [b2224] or fadI [b2342] or fadA [b3845] | -
Hexanoyl-CoA:acetyl-CoA C-acyltransferase | Acetyl-CoA + Hexanoyl-CoA <-> CoA + 3-Oxooctanoyl-CoA | cytosol_0 | 2.3.1.16 | atoB [b2224] or fadI [b2342] or fadA [b3845] | -
(S)-Hydroxyoctanoyl-CoA:NAD+ oxidoreductase | NAD + (S)-Hydroxyoctanoyl-CoA <-> NADH + H+ + 3-Oxooctanoyl-CoA | cytosol_0 | 1.1.1.211, 1.1.1.35 | (unknown gene and (fadJ [b2341] or fadB [b3846])) or (fadJ [b2341] or fadB [b3846]) | -
(S)-Hydroxydecanoyl-CoA hydro-lyase | (S)-Hydroxydecanoyl-CoA <-> H2O + (2E)-Decenoyl-CoA | cytosol_0 | 4.2.1.17, 4.2.1.74 | fadJ [b2341] or fadB [b3846] | -
(S)-3-Hydroxydodecanoyl-CoA hydro-lyase | (S)-3-Hydroxydodecanoyl-CoA <-> H2O + (2E)-Dodecenoyl-CoA | cytosol_0 | 4.2.1.17, 4.2.1.74 | fadB [b3846] or fadJ [b2341] | -
(S)-3-Hydroxytetradecanoyl-CoA:NAD+ oxidoreductase | NAD + (S)-3-Hydroxytetradecanoyl-CoA <-> NADH + H+ + 3-Oxotetradecanoyl-CoA | cytosol_0 | 1.1.1.211, 1.1.1.35 | ((fadJ [b2341] or fadB [b3846]) and unknown gene) or (fadJ [b2341] or fadB [b3846]) | -
Lauroyl-CoA:acetyl-CoA C-acyltransferase | Acetyl-CoA + Lauroyl-CoA <-> CoA + 3-Oxotetradecanoyl-CoA | cytosol_0 | 2.3.1.16 | atoB [b2224] or fadI [b2342] or fadA [b3845] | -
(S)-3-Hydroxyhexadecanoyl-CoA hydro-lyase | (S)-3-Hydroxyhexadecanoyl-CoA <-> H2O + (2E)-Hexadecenoyl-CoA | cytosol_0 | 4.2.1.17, 4.2.1.74 | fadJ [b2341] or fadB [b3846] | -
(S)-Hydroxydecanoyl-CoA:NAD+ oxidoreductase | NAD + (S)-Hydroxydecanoyl-CoA <-> NADH + H+ + 3-Oxodecanoyl-CoA | cytosol_0 | 1.1.1.211, 1.1.1.35 | (unknown gene and (fadB [b3846] or fadJ [b2341])) or (fadB [b3846] or fadJ [b2341]) | -
Octanoyl-CoA:acetyl-CoA C-acyltransferase | Acetyl-CoA + Octanoyl-CoA <-> CoA + 3-Oxodecanoyl-CoA | cytosol_0 | 2.3.1.16 | fadA [b3845] or atoB [b2224] or fadI [b2342] | -
(S)-Hydroxyoctanoyl-CoA hydro-lyase | (S)-Hydroxyoctanoyl-CoA <-> H2O + (2E)-Octenoyl-CoA | cytosol_0 | 4.2.1.17, 4.2.1.74 | fadJ [b2341] or fadB [b3846] | -
Decanoyl-CoA:acetyl-CoA C-acyltransferase | Acetyl-CoA + Decanoyl-CoA <-> CoA + 3-Oxododecanoyl-CoA | cytosol_0 | 2.3.1.16 | fadI [b2342] or atoB [b2224] or fadA [b3845] | -
(S)-3-Hydroxydodecanoyl-CoA:NAD+ oxidoreductase | NAD + (S)-3-Hydroxydodecanoyl-CoA <-> NADH + H+ + 3-Oxododecanoyl-CoA | cytosol_0 | 1.1.1.211, 1.1.1.35 | (unknown gene and (fadB [b3846] or fadJ [b2341])) or (fadB [b3846] or fadJ [b2341]) | -
(3S)-3-Hydroxyacyl-CoA:NAD+ oxidoreductase | NAD + (S)-3-Hydroxyacyl-CoA <-> NADH + H+ + 3-Oxoacyl-CoA | cytosol_0 | 1.1.1.-, 1.1.1.211, 1.1.1.35 | fadB [b3846] or fadJ [b2341] | -
(S)-Hydroxyhexanoyl-CoA:NAD+ oxidoreductase | NAD + (S)-Hydroxyhexanoyl-CoA <-> NADH + H+ + 3-Oxohexanoyl-CoA | cytosol_0 | 1.1.1.211, 1.1.1.35 | (unknown gene and (fadB [b3846] or fadJ [b2341])) or (fadJ [b2341] or fadB [b3846]) | -
butanoyl CoA acetyl CoA C butanoyltransferase | Acetyl-CoA + Butyryl-CoA <-> CoA + 3-Oxohexanoyl-CoA | cytosol_0 | 2.3.1.16, 2.3.1.9 | (fadA [b3845] or atoB [b2224] or fadI [b2342]) or (fadA [b3845] or atoB [b2224] or fadI [b2342] or yqeF [b2844]) | -
(S)-3-Hydroxytetradecanoyl-CoA hydro-lyase | (S)-3-Hydroxytetradecanoyl-CoA <-> H2O + (2E)-Tetradecenoyl-CoA | cytosol_0 | 4.2.1.17, 4.2.1.74 | fadB [b3846] or fadJ [b2341] | -